Fructose and mannose metabolism in Streptococcus pneumoniae BS458
Subsystem of AGORA2 Streptococcus pneumoniae BS458, a genome-scale metabolic model of Streptococcus pneumoniae BS458, version 2.01. It holds 7 reactions and 8 genes.

reaction | equation | compartment | EC | gene rule | PMID
FBA2: D-Fructose 1-Phosphate D-Glyceraldehyde-3-Phosphate-Lyase | D-Fructose 1-phosphate <-> Dihydroxyacetone phosphate + D-Glyceraldehyde | cytosol | 4.1.2.13 | CGSSPBS458_RS02660 | -
FCI: L-fucose isomerase | L-fucose <-> L-fuculose | cytosol | 5.3.1.25 | CGSSPBS458_RS05500 | -
FCLK: L-fuculokinase | ATP + L-fuculose -> ADP + L-Fuculose 1-phosphate + proton | cytosol | 2.7.1.51 | CGSSPBS458_RS05455 | -
HEX7: Hexokinase (D-Fructose:ATP) | ATP + D-Fructose -> ADP + D-Fructose 6-phosphate + proton | cytosol | 2.7.1.1, 2.7.1.4 | CGSSPBS458_RS03610 | -
M1PD: mannitol-1-phosphate 5-dehydrogenase | D-Mannitol 1-phosphate + Nicotinamide adenine dinucleotide <-> D-Fructose 6-phosphate + proton + Nicotinamide adenine dinucleotide - reduced | cytosol | 1.1.1.17 | CGSSPBS458_RS05140 | -
MAN6PI: Mannose-6-Phosphate Isomerase | D-Mannose 6-phosphate <-> D-Fructose 6-phosphate | cytosol | 5.3.1.8 | CGSSPBS458_RS10730 | -
MANA4: Alpha-galactosidase (EC 3.2.1.22) | Water + mannotriose (beta-1,4) <-> D-Galactose + Melibiose | cytosol | 3.2.1.22 | CGSSPBS458_RS08645 or CGSSPBS458_RS05485 | -

Genes: CGSSPBS458_RS02660, CGSSPBS458_RS05500, CGSSPBS458_RS05455, CGSSPBS458_RS03610, CGSSPBS458_RS05140, CGSSPBS458_RS10730, CGSSPBS458_RS08645, CGSSPBS458_RS05485